AGORA 1.03 Dyadobacter beijingensis DSM 21582: Glycerophospholipid metabolism (part 2 of 2)
Organism: Dyadobacter beijingensis DSM 21582
154 reactions and 28 genes.

reaction | equation | compartment | EC | gene rule | PMID
ACOAAGPATI15: isopentadecanoyl-1-acylglycerol-3-phosphate O-acyltransferase | 1-isopentadecanoyl-sn-glycerol 3-phosphate (13-methyl-tetradecanoyl, iso-C15) + fa3coa,Iso-C15:0 CoA Isopentadecanoyl-CoA => Coenzyme A + proton + 1,2-diisopentadecanoyl-sn-glycerol 3-phosphate (13-methyl-tetradecanoyl, iso-C15) | cytosol | - | g.29596.CDS.4706 | -
DASYNI15: isopentadecanoyl-phosphatidate cytidylyltransferase | CTP + proton + 1,2-diisopentadecanoyl-sn-glycerol 3-phosphate (13-methyl-tetradecanoyl, iso-C15) => CDP-1,2-diisopentadecanoylglycerol (13-methyl-tetradecanoyl, iso-C15) + Diphosphate | cytosol | - | g.29596.CDS.262 | -
PSSAI15: isopentadecanoyl-CDPdiacylglycerol-serine O-phosphatidyltransferase | CDP-1,2-diisopentadecanoylglycerol (13-methyl-tetradecanoyl, iso-C15) + L-serine => CMP + proton + Phosphatidylserine (13-methyl-tetradecanoyl, iso-C15) | cytosol | - | g.29596.CDS.2101 | -
PSDI15: isopentadecanoyl-phosphatidylserine decarboxylase | proton + Phosphatidylserine (13-methyl-tetradecanoyl, iso-C15) => carbon dioxide + Phosphatidylethanolamine (13-methyl-tetradecanoyl, iso-C15) | cytosol | - | g.29596.CDS.4306 | -
G3PATI16: isohexadecanoyl-glycerol-3-phosphate O-acyltransferase | Glycerol 3-phosphate + proton + fa6coa,Iso-C16:0 CoA Isohexadecanoyl-CoA => 1-isohexadecanoyl-sn-glycerol 3-phosphate (14-methyl-pentadecanoyl, iso-C16) + Coenzyme A | cytosol | - | g.29596.CDS.4012 and g.29596.CDS.1690 | -
ACOAAGPATI16: isohexadecanoyl-1-acylglycerol-3-phosphate O-acyltransferase | 1-isohexadecanoyl-sn-glycerol 3-phosphate (14-methyl-pentadecanoyl, iso-C16) + fa6coa,Iso-C16:0 CoA Isohexadecanoyl-CoA => Coenzyme A + proton + 1,2-diisohexadecanoyl-sn-glycerol 3-phosphate (14-methyl-pentadecanoyl, iso-C16) | cytosol | - | g.29596.CDS.4706 | -
DASYNI16: isohexadecanoyl-phosphatidate cytidylyltransferase | CTP + proton + 1,2-diisohexadecanoyl-sn-glycerol 3-phosphate (14-methyl-pentadecanoyl, iso-C16) => CDP-1,2-diisohexadecanoylglycerol (14-methyl-pentadecanoyl, iso-C16) + Diphosphate | cytosol | - | g.29596.CDS.262 | -
PSSAI16: isohexadecanoyl-CDPdiacylglycerol-serine O-phosphatidyltransferase | CDP-1,2-diisohexadecanoylglycerol (14-methyl-pentadecanoyl, iso-C16) + L-serine => CMP + proton + Phosphatidylserine (14-methyl-pentadecanoyl, iso-C16) | cytosol | - | g.29596.CDS.2101 | -
PSDI16: isohexadecanoyl-phosphatidylserine decarboxylase | proton + Phosphatidylserine (14-methyl-pentadecanoyl, iso-C16) => carbon dioxide + Phosphatidylethanolamine (14-methyl-pentadecanoyl, iso-C16) | cytosol | - | g.29596.CDS.4306 | -
G3PATI17: isoheptadecanoyl-glycerol-3-phosphate O-acyltransferase | Glycerol 3-phosphate + fa11coa, Iso-C17:0 CoA Isoheptadecanoyl-CoA => 1-isoheptadecanoyl-sn-glycerol 3-phosphate (15-methyl-hexadecanoyl, iso-C17) + Coenzyme A | cytosol | - | g.29596.CDS.4012 and g.29596.CDS.1690 | -
ACOAAGPATI17: isoheptadecanoyl-1-acylglycerol-3-phosphate O-acyltransferase | 1-isoheptadecanoyl-sn-glycerol 3-phosphate (15-methyl-hexadecanoyl, iso-C17) + fa11coa, Iso-C17:0 CoA Isoheptadecanoyl-CoA => Coenzyme A + 1,2-diisoheptadecanoyl-sn-glycerol 3-phosphate (15-methyl-hexadecanoyl, iso-C17) | cytosol | - | g.29596.CDS.4706 | -
DASYNI17: isoheptadecanoyl-phosphatidate cytidylyltransferase | CTP + proton + 1,2-diisoheptadecanoyl-sn-glycerol 3-phosphate (15-methyl-hexadecanoyl, iso-C17) => CDP-1,2-diisoheptadecanoylglycerol (15-methyl-hexadecanoyl, iso-C17) + Diphosphate | cytosol | - | g.29596.CDS.262 | -
PGSAI17: isoheptadecanoyl-CDPdiacylglycerolsn-glycerol-3-phosphate 3-phosphatidyltransferase | CDP-1,2-diisoheptadecanoylglycerol (15-methyl-hexadecanoyl, iso-C17) + Glycerol 3-phosphate => CMP + proton + Phosphatidylglycerophosphate (15-methyl-hexadecanoyl, iso-C17) | cytosol | - | unknown gene | -
PGPPI17: isoheptadecanoyl-Phosphatidylglycerophosphate phosphohydrolase | Water + Phosphatidylglycerophosphate (15-methyl-hexadecanoyl, iso-C17) => Phosphatidylglycerol (15-methyl-hexadecanoyl, iso-C17) + hydrogenphosphate | cytosol | - | unknown gene | -
PSSAI17: isoheptadecanoyl-CDPdiacylglycerol-serine O-phosphatidyltransferase | CDP-1,2-diisoheptadecanoylglycerol (15-methyl-hexadecanoyl, iso-C17) + L-serine => CMP + proton + Phosphatidylserine (15-methyl-hexadecanoyl, iso-C17) | cytosol | - | g.29596.CDS.2101 | -
PSDI17: isoheptadecanoyl-phosphatidylserine decarboxylase | proton + Phosphatidylserine (15-methyl-hexadecanoyl, iso-C17) => carbon dioxide + Phosphatidylethanolamine (15-methyl-hexadecanoyl, iso-C17) | cytosol | - | g.29596.CDS.4306 | -
G3PD1: Glycerol-3-Phosphate Dehydrogenase (NAD) | Glycerol 3-phosphate + Nicotinamide adenine dinucleotide <=> Dihydroxyacetone phosphate + proton + Nicotinamide adenine dinucleotide - reduced | cytosol | 1.1.1.8, 1.1.1.94 | g.29596.CDS.950 or g.29596.CDS.950 | -
ALKP: Alkaline Phosphatase | Dihydroxyacetone phosphate + Water => glycerone + hydrogenphosphate | cytosol | 3.1.3, 3.1.3.1, 3.1.3.2 | g.29596.CDS.361 or g.29596.CDS.2564 or g.29596.CDS.387 or g.29596.CDS.3658 | -
G3PD2: glycerol-3-phosphate dehydrogenase (NADP) | Glycerol 3-phosphate + Nicotinamide adenine dinucleotide phosphate <=> Dihydroxyacetone phosphate + proton + Nicotinamide adenine dinucleotide phosphate - reduced | cytosol | 1.1.1.94 | g.29596.CDS.950 or g.29596.CDS.950 | -
G3PD8i: glycerol 3 phosphate dehydrogenase FAD irreversible | Flavin adenine dinucleotide oxidized + Glycerol 3-phosphate => Dihydroxyacetone phosphate + Flavin adenine dinucleotide reduced | cytosol | - | g.29596.CDS.1955 | -
PSSA180: Phosphatidylserine syntase (n-C18:0) | CDP-1,2-dioctadecanoylglycerol + L-serine => CMP + proton + phosphatidylserine (dioctadecanoyl, n-C18:0) | cytosol | 2.7.8.8 | g.29596.CDS.2101 | -
PSD180: Phosphatidylserine decarboxylase (n-C18:0) | proton + phosphatidylserine (dioctadecanoyl, n-C18:0) => carbon dioxide + phosphatidylethanolamine (dioctadecanoyl, n-C18:0) | cytosol | 4.1.1.65 | g.29596.CDS.4306 | -
DAGK120: diacylglycerol kinase (n-C12:0) | 1,2-Diacyl-sn-glycerol (didodecanoyl, n-C12:0) + ATP => ADP + proton + 1,2-didodecanoyl-sn-glycerol 3-phosphate | cytosol | - | g.29596.CDS.2557 | -
DAGK140: diacylglycerol kinase (n-C14:0) | 1,2-Diacyl-sn-glycerol (ditetradecanoyl, n-C14:0) + ATP => ADP + proton + 1,2-ditetradecanoyl-sn-glycerol 3-phosphate | cytosol | - | g.29596.CDS.2557 | -
DAGK141: diacylglycerol kinase (n-C14:1) | 1,2-Diacyl-sn-glycerol (ditetradec-7-enoyl, n-C14:1) + ATP => ADP + proton + 1,2-ditetradec-7-enoyl-sn-glycerol 3-phosphate | cytosol | - | g.29596.CDS.2557 | -
DAGK160: diacylglycerol kinase (n-C16:0) | 1,2-Diacyl-sn-glycerol (dihexadecanoyl, n-C16:0) + ATP => ADP + proton + 1,2-dihexadecanoyl-sn-glycerol 3-phosphate | cytosol | 2.7.1.107 | g.29596.CDS.2557 | -
DAGK161: diacylglycerol kinase (n-C16:1) | 1,2-Diacyl-sn-glycerol (dihexadec-9-enoyl, n-C16:1) + ATP => ADP + proton + 1,2-dihexadec-9-enoyl-sn-glycerol 3-phosphate | cytosol | - | g.29596.CDS.2557 | -
DAGK180: diacylglycerol kinase (n-C18:0) | 1,2-Diacyl-sn-glycerol (dioctadecanoyl, n-C18:0) + ATP => ADP + proton + 1,2-dioctadecanoyl-sn-glycerol 3-phosphate | cytosol | - | g.29596.CDS.2557 | -
DAGK181: diacylglycerol kinase (n-C18:1) | 1,2-Diacyl-sn-glycerol (dioctadec-11-enoyl, n-C18:1) + ATP => ADP + proton + 1,2-dioctadec-11-enoyl-sn-glycerol 3-phosphate | cytosol | - | g.29596.CDS.2557 | -
GPDDA1: Glycerophosphodiester Phosphodiesterase (Glycerophosphocholine) | sn-Glycero-3-phosphocholine + Water => Choline + Glycerol 3-phosphate + proton | cytosol | 3.1.4.2, 3.1.4.46 | g.29596.CDS.882 or g.29596.CDS.413 or g.29596.CDS.2183 or g.29596.CDS.784 or g.29596.CDS.6102 | -
CHOLK: Choline Kinase | ATP + Choline => ADP + choline phosphate(1-) + proton | cytosol | 2.7.1.32 | g.29596.CDS.3935 | -
IAHDGK: anteisoheptadecanoyl-Diacylglycerol kinase | 1,2-Dianteisoheptadecanoyl-sn-glycerol + ATP => ADP + proton + 1,2-dianteisoheptadecanoyl-sn-glycerol 3-phosphate (14-methyl-hexadecanoyl, anteiso-C17) | cytosol | - | g.29596.CDS.2557 | -
IAPDGK: anteisopentadecanoyl-Diacylglycerol kinase | 1,2-Dianteisopentadecanoyl-sn-glycerol + ATP => ADP + proton + 1,2-dianteisopentadecanoyl-sn-glycerol 3-phosphate (12-methyl-tetradecanoyl, anteiso-C15) | cytosol | - | g.29596.CDS.2557 | -
IHDGK: isoheptadecanoyl-Diacylglycerol kinase | 1,2-Diisoheptadecanoyl-sn-glycerol + ATP => ADP + proton + 1,2-diisoheptadecanoyl-sn-glycerol 3-phosphate (15-methyl-hexadecanoyl, iso-C17) | cytosol | - | g.29596.CDS.2557 | -
IHXDGK: isohexadecanoyl-Diacylglycerol kinase | 1,2-Diisohexadecanoyl-sn-glycerol + ATP => ADP + proton + 1,2-diisohexadecanoyl-sn-glycerol 3-phosphate (14-methyl-pentadecanoyl, iso-C16) | cytosol | - | g.29596.CDS.2557 | -
IPDGK: isopentadecanoyl-Diacylglycerol kinase | 1,2-Diisopentadecanoyl-sn-glycerol + ATP => ADP + proton + 1,2-diisopentadecanoyl-sn-glycerol 3-phosphate (13-methyl-tetradecanoyl, iso-C15) | cytosol | - | g.29596.CDS.2557 | -
ITDGK: isotetradecanoyl-Diacylglycerol kinase | 1,2-Diisotetradecanoyl-sn-glycerol + ATP => ADP + proton + 1,2-diisotetradecanoyl-sn-glycerol 3-phosphate (12-methyl-tridecanoyl, iso-C14) | cytosol | - | g.29596.CDS.2557 | -
LPLIPAL1E120: Lysophospholipase L1 (2-acylglycerophosphoethanolamine, n-C12:0) | 1-Acyl-sn-glycero-3-phosphoethanolamine (n-C12:0) + Water => laurate + sn-Glycero-3-phosphoethanolamine + proton | cytosol | - | g.29596.CDS.5891 or g.29596.CDS.1113 or g.29596.CDS.628 | -
GPDDA2: Glycerophosphodiester phosphodiesterase (Glycerophosphoethanolamine) | sn-Glycero-3-phosphoethanolamine + Water => Ethanolamine + Glycerol 3-phosphate + proton | cytosol | 3.1.4.2, 3.1.4.46 | g.29596.CDS.882 or g.29596.CDS.413 or g.29596.CDS.2183 or g.29596.CDS.784 or g.29596.CDS.6102 | -
LPLIPAL1E140: Lysophospholipase L1 (2-acylglycerophosphoethanolamine, n-C14:0) | 1-Acyl-sn-glycero-3-phosphoethanolamine (n-C14:0) + Water => sn-Glycero-3-phosphoethanolamine + proton + tetradecanoate (n-C14:0) | cytosol | - | g.29596.CDS.5891 or g.29596.CDS.628 or g.29596.CDS.1113 | -
LPLIPAL1E141: Lysophospholipase L1 (2-acylglycerophosphoethanolamine, n-C14:1) | 1-Acyl-sn-glycero-3-phosphoethanolamine (n-C14:1) + Water => sn-Glycero-3-phosphoethanolamine + proton + tetradecenoate (n-C14:1) | cytosol | - | g.29596.CDS.1113 or g.29596.CDS.628 or g.29596.CDS.5891 | -
LPLIPAL1E160: Lysophospholipase L1 (2-acylglycerophosphoethanolamine, n-C16:0) | 1-Acyl-sn-glycero-3-phosphoethanolamine (n-C16:0) + Water => sn-Glycero-3-phosphoethanolamine + proton + Hexadecanoate (n-C16:0) | cytosol | - | g.29596.CDS.5891 or g.29596.CDS.628 or g.29596.CDS.1113 | -
LPLIPAL1E161: Lysophospholipase L1 (2-acylglycerophosphoethanolamine, n-C16:1) | 1-Acyl-sn-glycero-3-phosphoethanolamine (n-C16:1) + Water => sn-Glycero-3-phosphoethanolamine + proton + Hexadecenoate (n-C16:1) | cytosol | - | g.29596.CDS.5891 or g.29596.CDS.1113 or g.29596.CDS.628 | -
LPLIPAL1E180: Lysophospholipase L1 (2-acylglycerophosphoethanolamine, n-C18:0) | 1-Acyl-sn-glycero-3-phosphoethanolamine (n-C18:0) + Water => sn-Glycero-3-phosphoethanolamine + proton + octadecanoate (n-C18:0) | cytosol | - | g.29596.CDS.5891 or g.29596.CDS.628 or g.29596.CDS.1113 | -
LPLIPAL1E181: Lysophospholipase L1 (2-acylglycerophosphoethanolamine, n-C18:1) | 1-Acyl-sn-glycero-3-phosphoethanolamine (n-C18:1) + Water => sn-Glycero-3-phosphoethanolamine + proton + octadecenoate (n-C18:1) | cytosol | - | g.29596.CDS.5891 or g.29596.CDS.628 or g.29596.CDS.1113 | -
LPLIPAL1G120: Lysophospholipase L1 (2-acylglycerophosphoglycerol, n-C12:0) | 1-Acyl-sn-glycero-3-phosphoglycerol (n-C12:0) + Water => laurate + Glycerophosphoglycerol + proton | cytosol | - | g.29596.CDS.5891 or g.29596.CDS.628 or g.29596.CDS.1113 | -
GPDDA4: Glycerophosphodiester phosphodiesterase (Glycerophosphoglycerol) | Glycerophosphoglycerol + Water => Glycerol 3-phosphate + Glycerol + proton | cytosol | 3.1.4.46 | g.29596.CDS.784 or g.29596.CDS.2183 or g.29596.CDS.6102 or g.29596.CDS.882 or g.29596.CDS.413 | -
LPLIPAL1G140: Lysophospholipase L1 (2-acylglycerophosphoglycerol, n-C14:0) | 1-Acyl-sn-glycero-3-phosphoglycerol (n-C14:0) + Water => Glycerophosphoglycerol + proton + tetradecanoate (n-C14:0) | cytosol | - | g.29596.CDS.628 or g.29596.CDS.1113 or g.29596.CDS.5891 | -
LPLIPAL1G141: Lysophospholipase L1 (2-acylglycerophosphoglycerol, n-C14:1) | 1-Acyl-sn-glycero-3-phosphoglycerol (n-C14:1) + Water => Glycerophosphoglycerol + proton + tetradecenoate (n-C14:1) | cytosol | - | g.29596.CDS.628 or g.29596.CDS.1113 or g.29596.CDS.5891 | -
LPLIPAL1G160: Lysophospholipase L1 (2-acylglycerophosphoglycerol, n-C16:0) | 1-Acyl-sn-glycero-3-phosphoglycerol (n-C16:0) + Water => Glycerophosphoglycerol + proton + Hexadecanoate (n-C16:0) | cytosol | - | g.29596.CDS.628 or g.29596.CDS.1113 or g.29596.CDS.5891 | -
LPLIPAL1G161: Lysophospholipase L1 (2-acylglycerophosphoglycerol, n-C16:1) | 1-Acyl-sn-glycero-3-phosphoglycerol (n-C16:1) + Water => Glycerophosphoglycerol + proton + Hexadecenoate (n-C16:1) | cytosol | - | g.29596.CDS.628 or g.29596.CDS.1113 or g.29596.CDS.5891 | -
LPLIPAL1G180: Lysophospholipase L1 (2-acylglycerophosphoglycerol, n-C18:0) | 1-Acyl-sn-glycero-3-phosphoglycerol (n-C18:0) + Water => Glycerophosphoglycerol + proton + octadecanoate (n-C18:0) | cytosol | - | g.29596.CDS.628 or g.29596.CDS.1113 or g.29596.CDS.5891 | -
LPLIPAL1G181: Lysophospholipase L1 (2-acylglycerophosphoglycerol, n-C18:1) | 1-Acyl-sn-glycero-3-phosphoglycerol (n-C18:1) + Water => Glycerophosphoglycerol + proton + octadecenoate (n-C18:1) | cytosol | - | g.29596.CDS.5891 or g.29596.CDS.628 or g.29596.CDS.1113 | -
LPLIPAL2A120: Lysophospholipase L2 (2-acylglycerophosphotidate, n-C12:0) | 2-dodecanoyl-sn-glycerol 3-phosphate + Water => laurate + Glycerol 3-phosphate + 2 proton | cytosol | 3.1.1.5 | g.29596.CDS.5891 or g.29596.CDS.628 or g.29596.CDS.1113 | -
LPLIPAL2A140: Lysophospholipase L2 (2-acylglycerophosphotidate, n-C14:0) | 2-tetradecanoyl-sn-glycerol 3-phosphate + Water => Glycerol 3-phosphate + 2 proton + tetradecanoate (n-C14:0) | cytosol | 3.1.1.5 | g.29596.CDS.5891 or g.29596.CDS.628 or g.29596.CDS.1113 | -
LPLIPAL2A141: Lysophospholipase L2 (2-acylglycerophosphotidate, n-C14:1) | 2-tetradec-7-enoyl-sn-glycerol 3-phosphate + Water => Glycerol 3-phosphate + 2 proton + tetradecenoate (n-C14:1) | cytosol | 3.1.1.5 | g.29596.CDS.5891 or g.29596.CDS.628 or g.29596.CDS.1113 | -
LPLIPAL2A160: Lysophospholipase L2 (2-acylglycerophosphotidate, n-C16:0) | 2-hexadecanoyl-sn-glycerol 3-phosphate + Water => Glycerol 3-phosphate + 2 proton + Hexadecanoate (n-C16:0) | cytosol | 3.1.1.5 | g.29596.CDS.628 or g.29596.CDS.1113 or g.29596.CDS.5891 | -
LPLIPAL2A161: Lysophospholipase L2 (2-acylglycerophosphotidate, n-C16:1) | 2-hexadec-9-enoyl-sn-glycerol 3-phosphate + Water => Glycerol 3-phosphate + 2 proton + Hexadecenoate (n-C16:1) | cytosol | - | g.29596.CDS.628 or g.29596.CDS.1113 or g.29596.CDS.5891 | -
LPLIPAL2A180: Lysophospholipase L2 (2-acylglycerophosphotidate, n-C18:0) | 2-octadecanoyl-sn-glycerol 3-phosphate + Water => Glycerol 3-phosphate + 2 proton + octadecanoate (n-C18:0) | cytosol | 3.1.1.5 | g.29596.CDS.5891 or g.29596.CDS.1113 or g.29596.CDS.628 | -
LPLIPAL2A181: Lysophospholipase L2 (2-acylglycerophosphotidate, n-C18:1) | 2-octadec-11-enoyl-sn-glycerol 3-phosphate + Water => Glycerol 3-phosphate + 2 proton + octadecenoate (n-C18:1) | cytosol | - | g.29596.CDS.628 or g.29596.CDS.1113 or g.29596.CDS.5891 | -
LPLIPAL2E120: Lysophospholipase L2 (2-acylglycerophosphoethanolamine, n-C12:0) | 2-Acyl-sn-glycero-3-phosphoethanolamine (n-C12:0) + Water => laurate + sn-Glycero-3-phosphoethanolamine + proton | cytosol | - | g.29596.CDS.5891 or g.29596.CDS.628 or g.29596.CDS.1113 | -
LPLIPAL2E140: Lysophospholipase L2 (2-acylglycerophosphoethanolamine, n-C14:0) | 2-Acyl-sn-glycero-3-phosphoethanolamine (n-C14:0) + Water => sn-Glycero-3-phosphoethanolamine + proton + tetradecanoate (n-C14:0) | cytosol | - | g.29596.CDS.628 or g.29596.CDS.1113 or g.29596.CDS.5891 | -
LPLIPAL2E141: Lysophospholipase L2 (2-acylglycerophosphoethanolamine, n-C14:1) | 2-Acyl-sn-glycero-3-phosphoethanolamine (n-C14:1) + Water => sn-Glycero-3-phosphoethanolamine + proton + tetradecenoate (n-C14:1) | cytosol | - | g.29596.CDS.628 or g.29596.CDS.1113 or g.29596.CDS.5891 | -
LPLIPAL2E160: Lysophospholipase L2 (2-acylglycerophosphoethanolamine, n-C16:0) | 2-Acyl-sn-glycero-3-phosphoethanolamine (n-C16:0) + Water => sn-Glycero-3-phosphoethanolamine + proton + Hexadecanoate (n-C16:0) | cytosol | 3.1.1.5 | g.29596.CDS.1113 or g.29596.CDS.628 or g.29596.CDS.5891 | -
LPLIPAL2E161: Lysophospholipase L2 (2-acylglycerophosphoethanolamine, n-C16:1) | 2-Acyl-sn-glycero-3-phosphoethanolamine (n-C16:1) + Water => sn-Glycero-3-phosphoethanolamine + proton + Hexadecenoate (n-C16:1) | cytosol | - | g.29596.CDS.5891 or g.29596.CDS.1113 or g.29596.CDS.628 | -
LPLIPAL2E180: Lysophospholipase L2 (2-acylglycerophosphoethanolamine, n-C18:0) | 2-Acyl-sn-glycero-3-phosphoethanolamine (n-C18:0) + Water => sn-Glycero-3-phosphoethanolamine + proton + octadecanoate (n-C18:0) | cytosol | 3.1.1.5 | g.29596.CDS.5891 or g.29596.CDS.1113 or g.29596.CDS.628 | -
LPLIPAL2E181: Lysophospholipase L2 (2-acylglycerophosphoethanolamine, n-C18:1) | 2-Acyl-sn-glycero-3-phosphoethanolamine (n-C18:1) + Water => sn-Glycero-3-phosphoethanolamine + proton + octadecenoate (n-C18:1) | cytosol | - | g.29596.CDS.1113 or g.29596.CDS.628 or g.29596.CDS.5891 | -
LPLIPAL2G120: Lysophospholipase L2 (2-acylglycerophosphoglycerol, n-C12:0) | 2-Acyl-sn-glycero-3-phosphoglycerol (n-C12:0) + Water => laurate + Glycerophosphoglycerol + proton | cytosol | - | g.29596.CDS.5891 or g.29596.CDS.628 or g.29596.CDS.1113 | -
LPLIPAL2G140: Lysophospholipase L2 (2-acylglycerophosphoglycerol, n-C14:0) | 2-Acyl-sn-glycero-3-phosphoglycerol (n-C14:0) + Water => Glycerophosphoglycerol + proton + tetradecanoate (n-C14:0) | cytosol | - | g.29596.CDS.1113 or g.29596.CDS.628 or g.29596.CDS.5891 | -
LPLIPAL2G141: Lysophospholipase L2 (2-acylglycerophosphoglycerol, n-C14:1) | 2-Acyl-sn-glycero-3-phosphoglycerol (n-C14:1) + Water => Glycerophosphoglycerol + proton + tetradecenoate (n-C14:1) | cytosol | - | g.29596.CDS.5891 or g.29596.CDS.1113 or g.29596.CDS.628 | -
LPLIPAL2G160: Lysophospholipase L2 (2-acylglycerophosphoglycerol, n-C16:0) | 2-Acyl-sn-glycero-3-phosphoglycerol (n-C16:0) + Water => Glycerophosphoglycerol + proton + Hexadecanoate (n-C16:0) | cytosol | - | g.29596.CDS.5891 or g.29596.CDS.628 or g.29596.CDS.1113 | -
LPLIPAL2G161: Lysophospholipase L2 (2-acylglycerophosphoglycerol, n-C16:1) | 2-Acyl-sn-glycero-3-phosphoglycerol (n-C16:1) + Water => Glycerophosphoglycerol + proton + Hexadecenoate (n-C16:1) | cytosol | - | g.29596.CDS.5891 or g.29596.CDS.628 or g.29596.CDS.1113 | -
LPLIPAL2G180: Lysophospholipase L2 (2-acylglycerophosphoglycerol, n-C18:0) | 2-Acyl-sn-glycero-3-phosphoglycerol (n-C18:0) + Water => Glycerophosphoglycerol + proton + octadecanoate (n-C18:0) | cytosol | - | g.29596.CDS.5891 or g.29596.CDS.1113 or g.29596.CDS.628 | -
LPLIPAL2G181: Lysophospholipase L2 (2-acylglycerophosphoglycerol, n-C18:1) | 2-Acyl-sn-glycero-3-phosphoglycerol (n-C18:1) + Water => Glycerophosphoglycerol + proton + octadecenoate (n-C18:1) | cytosol | - | g.29596.CDS.5891 or g.29596.CDS.1113 or g.29596.CDS.628 | -
PETHCT: Phosphoethanolamine Cytidyltransferase | CTP + O-phosphonatoethanaminium(1-) + proton => CDP-ethanolamine(1-) + Diphosphate | cytosol | 2.7.7.14 | g.29596.CDS.6078 | -